Aromatic Compound degradation in Bifidobacterium coryneforme LMG18911
Subsystem of EMBL GEMs Bifidobacterium coryneforme LMG18911, a genome-scale metabolic model of Bifidobacterium coryneforme LMG18911. It holds 3 reactions.
The model file names no subsystems; reactions are grouped by the subsystem or pathway that their identifiers have in BiGG, VMH, KEGG or MetaCyc, so a group may be only a fragment of its pathway.

reaction | equation | compartment | EC | gene rule | PMID
4-hydroxybenzoate--coenzyme A ligase | 4-Hydroxybenzoate + ATP + CoA -> AMP + Diphosphate + 4 hydroxybenoyl CoA | cytosol | 6.2.1.27 | - | -
4-hydroxybenzoylCoA reducatse | 6 H+ + 4 hydroxybenoyl CoA + Ferredoxin (reduced form 4:2) -> H2O + Benzoyl-CoA + Ferredoxin (oxidized form 4:2) | cytosol | - | - | -
Benzoylsuccinyl-CoA thiolase | CoA + 4 H+ + O-Succinylbenzoyl-CoA <-> Succinyl-CoA + Benzoyl-CoA | cytosol | - | - | -